EhellemSwiss (maureencarey/paradigm): tRNA charging
Organism: an organism or community that the file does not name
20 reactions and 22 genes.
The model file names no subsystems; reactions are grouped by the subsystem or pathway that their identifiers have in BiGG, VMH, KEGG or MetaCyc, so a group may be only a fragment of its pathway.

1. Alanyl-tRNA synthetase, EC 6.1.1.7
   L-Alanine + ATP + TRNA(Ala) => L-Alanyl-tRNA(Ala) + AMP + Diphosphate  (cytosol)
   Genes: KMI_021420-t26_1-p1

2. Arginyl-tRNA synthetase, EC 6.1.1.19
   L-Arginine + ATP + TRNA(Arg) => AMP + L-Arginyl-tRNA(Arg) + Diphosphate  (cytosol)
   Genes: KMI_080480-t26_1-p1

3. Aspartyl-tRNA synthetase, EC 6.1.1.23, 6.1.1.12
   L-Aspartate + ATP + TRNA(Asp) => AMP + L-Aspartyl-tRNA(Asp) + Diphosphate  (cytosol)
   Genes: KMI_060700-t26_1-p1

4. Lysyl-tRNA synthetase, EC 6.1.1.6
   ATP + L-Lysine + TRNA(Lys) => AMP + L-Lysine-tRNA (Lys) + Diphosphate  (cytosol)
   Genes: KMI_040470-t26_1-p1

5. Valyl-tRNA synthetase, EC 6.1.1.9
   ATP + TRNA(Val) + L-Valine => AMP + Diphosphate + L-Valyl-tRNA(Val)  (cytosol)
   Genes: KMI_041050-t26_1-p1 or KMI_060180-t26_1-p1

6. Phenylalanyl-tRNA synthetase, EC 6.1.1.20
   ATP + L-Phenylalanine + TRNA(Phe) => AMP + L-Phenylalanyl-tRNA(Phe) + Diphosphate  (cytosol)
   Genes: (KMI_040790-t26_1-p1 and KMI_071620-t26_1-p1) or KMI_071620-t26_1-p1

7. Cysteinyl-tRNA synthetase, EC 6.1.1.15, 6.1.1.16
   ATP + L-Cysteine + TRNA(Cys) => AMP + L-Cysteinyl-tRNA(Cys) + Diphosphate  (cytosol)
   Genes: KMI_080410-t26_1-p1

8. Leucyl-tRNA synthetase, EC 6.1.1.4
   ATP + L-Leucine + TRNA(Leu) => AMP + L-Leucyl-tRNA(Leu) + Diphosphate  (cytosol)
   Genes: KMI_060180-t26_1-p1

9. Methionyl-tRNA synthetase, EC 6.1.1.10
   ATP + L-Methionine + TRNA(Met) => AMP + L-Methionyl-tRNA (Met) + Diphosphate  (cytosol)
   Genes: KMI_041460-t26_1-p1 or KMI_110720-t26_1-p1

10. Threonyl-tRNA synthetase, EC 6.1.1.3
   ATP + L-Threonine + TRNA(Thr) => AMP + Diphosphate + L-Threonyl-tRNA(Thr)  (cytosol)
   Genes: KMI_021280-t26_1-p1 or KMI_071530-t26_1-p1

11. Tryptophanyl-tRNA synthetase, EC 6.1.1.2
   ATP + TRNA(Trp) + L-Tryptophan => AMP + Diphosphate + L-Tryptophanyl-tRNA(Trp)  (cytosol)
   Genes: KMI_110350-t26_1-p1

12. Asparaginyl-tRNA synthetase, EC 6.1.1.22
   L-Asparagine + ATP + TRNA Asn C10H17O10PR2 => AMP + L-Asparaginyl-tRNA(Asn) + Diphosphate  (cytosol)
   Genes: KMI_091710-t26_1-p1

13. Glutaminyl-tRNA synthetase, EC 6.1.1.18
   ATP + L-Glutamine + TRNA(Gln) => AMP + L-Glutaminyl-tRNA(Gln) + Diphosphate  (cytosol)
   Genes: KMI_021130-t26_1-p1 or KMI_101390-t26_1-p1

14. Glycyl-tRNA synthetase, EC 6.1.1.14
   ATP + Glycine + TRNA(Gly) => AMP + Glycyl-tRNA(Gly) + Diphosphate  (cytosol)
   Genes: KMI_101740-t26_1-p1

15. Histidyl-tRNA synthetase, EC 6.1.1.21
   ATP + L-Histidine + TRNA(His) => AMP + L-Histidyl-tRNA(His) + Diphosphate  (cytosol)
   Genes: KMI_060550-t26_1-p1

16. Isoleucyl-tRNA synthetase, EC 6.1.1.5
   ATP + L-Isoleucine + TRNA(Ile) => AMP + L-Isoleucyl-tRNA(Ile) + Diphosphate  (cytosol)
   Genes: KMI_110930-t26_1-p1

17. Prolyl-tRNA synthetase, EC 6.1.1.15
   ATP + L-Proline + TRNA(Pro) => AMP + Diphosphate + L-Prolyl-tRNA(Pro)  (cytosol)
   Genes: KMI_021280-t26_1-p1

18. Seryl-tRNA synthetase, EC 6.1.1.11
   ATP + L-Serine + TRNA(Ser) => AMP + Diphosphate + L-Seryl-tRNA(Ser)  (cytosol)
   Genes: KMI_040640-t26_1-p1

19. Tyrosyl-tRNA synthetase, EC 6.1.1.1
   ATP + TRNA(Tyr) + L-Tyrosine => AMP + Diphosphate + L-Tyrosyl-tRNA(Tyr)  (cytosol)
   Genes: KMI_051140-t26_1-p1

20. Seryl-tRNA synthetase (selenocystein), EC 6.1.1.11
   ATP + L-Serine + TRNA(SeCys) => AMP + Diphosphate + L-Seryl-tRNA(Sec)  (cytosol)

Genes: KMI_021420-t26_1-p1, KMI_080480-t26_1-p1, KMI_060700-t26_1-p1, KMI_040470-t26_1-p1, KMI_041050-t26_1-p1, KMI_060180-t26_1-p1, KMI_040790-t26_1-p1, KMI_071620-t26_1-p1, KMI_080410-t26_1-p1, KMI_041460-t26_1-p1, KMI_110720-t26_1-p1, KMI_021280-t26_1-p1, KMI_071530-t26_1-p1, KMI_110350-t26_1-p1, KMI_091710-t26_1-p1, KMI_021130-t26_1-p1, KMI_101390-t26_1-p1, KMI_101740-t26_1-p1, KMI_060550-t26_1-p1, KMI_110930-t26_1-p1, KMI_040640-t26_1-p1, KMI_051140-t26_1-p1